One subsystem of AGORA2 Enterococcus faecium 7330519 3, a genome-scale metabolic model of Enterococcus faecium 7330519 3, version 2.01: 5 reactions and 5 genes.

1. Hydroxymethylglutaryl CoA synthase, EC 2.3.3.10
   CoA + H+ + Hydroxymethylglutaryl-CoA ⇌ Acetoacetyl-CoA + Acetyl-CoA + H2O  (cytosol)
   Genes: SE9_RS09640

2. Mevalonate Kinase (ATP) Cytosol
   ATP + (R)-mevalonate → (R)-5-phosphonatomevalonate(3-) + ADP + H+  (cytosol)
   Genes: SE9_RS04265

3. Phosphomevalonate Kinase, Cytosol
   (R)-5-phosphonatomevalonate(3-) + ATP → (R)-5-Diphosphomevalonate + ADP  (cytosol)
   Genes: SE9_RS04255

4. Diphosphomevalonate Decarboxylase, Cytosol
   (R)-5-Diphosphomevalonate + ATP → ADP + CO2 + Isopentenyl diphosphate + phosphate  (cytosol)
   Genes: SE9_RS04260

5. Isopentenyl-Diphosphate D-Isomerase, EC 5.3.3.2
   Isopentenyl diphosphate ⇌ Dimethylallyl diphosphate  (cytosol)
   Genes: SE9_RS04250

Subsystem: Squalene and cholesterol synthesis